One subsystem of iRS605_fixed (opencobra/m_model_collection), a genome-scale metabolic model of an organism or community that the file does not name: 71 reactions.
The model file names no subsystems; reactions are grouped by the subsystem or pathway that their identifiers have in BiGG, VMH, KEGG or MetaCyc, so a group may be only a fragment of its pathway.

- Adenosine [extracellular space] + H+ [extracellular space] -> H+ [cytosol] + Adenosine [cytosol]. adenosine transport in via proton symport, no gene assigned.
- L-Arginine [extracellular space] + L-Ornithine [cytosol] <-> L-Arginine [cytosol] + L-Ornithine [extracellular space]. Arginine/ornithine antiporter, no gene assigned.
- ADP [cytosol] + 3 H+ [extracellular space] + Phosphate [cytosol] <-> ATP [cytosol] + H2O [cytosol] + 2 H+ [cytosol]. ATPase, no gene assigned.
- Bile acid [extracellular space] + Sodium [extracellular space] -> Bile acid [cytosol] + Sodium [cytosol]. Bile acid transport in via sodium symport, no gene assigned.
- ATP [cytosol] + butanesulfonate [extracellular space] + H2O [cytosol] -> ADP [cytosol] + butanesulfonate [cytosol] + H+ [cytosol] + Phosphate [cytosol]. butanesulfonate transport via ABC system, no gene assigned.
- Choline [extracellular space] + H+ [extracellular space] <-> H+ [cytosol] + Choline [cytosol]. choline transport in/out via proton symport, no gene assigned.
- Menaquinol 7 [cytosol] + 2 Ferricytochrome c [cytosol] -> H+ [extracellular space] + 2 Ferrocytochrome c [cytosol] + H+ [cytosol] + Menaquinone 7 [cytosol]. cytochrome-c reductase (menaquinol 7: 1 protons), no gene assigned.
- Cytidine [extracellular space] + H+ [extracellular space] -> H+ [cytosol] + Cytidine [cytosol]. cytidine transport in via proton symport, no gene assigned.
- Chloride [extracellular space] <-> Chloride [cytosol]. chloride ion transport out via diffusion, no gene assigned.
- ATP [cytosol] + D-Alanyl-D-alanine [extracellular space] + H2O [cytosol] -> D-Alanyl-D-alanine [cytosol] + ADP [cytosol] + H+ [cytosol] + Phosphate [cytosol]. D-ala-D-ala Dipeptide transport via ABC system, no gene assigned.
- ATP [cytosol] + ala-L-asp-L [extracellular space] + H2O [cytosol] -> ADP [cytosol] + H+ [cytosol] + ala-L-asp-L [cytosol] + Phosphate [cytosol]. Dipeptide transport via ABC system (ala-asp), no gene assigned.
- ATP [cytosol] + H2O [cytosol] + gly-glu-L [extracellular space] -> ADP [cytosol] + gly-glu-L [cytosol] + H+ [cytosol] + Phosphate [cytosol]. Dipeptide transport via ABC system (gly-glu), no gene assigned.
- ATP [cytosol] + Gly-Met [extracellular space] + H2O [cytosol] -> ADP [cytosol] + Gly-Met [cytosol] + H+ [cytosol] + Phosphate [cytosol]. Dipeptide transport via ABC system (gly-met), no gene assigned.
- ATP [cytosol] + met-L-ala-L [extracellular space] + H2O [cytosol] -> ADP [cytosol] + met-L-ala-L [cytosol] + H+ [cytosol] + Phosphate [cytosol]. Dipeptide transport via ABC system (met-ala), no gene assigned.
- ATP [cytosol] + H2O [cytosol] + gly-asp-L [extracellular space] -> ADP [cytosol] + H+ [cytosol] + gly-asp-L [cytosol] + Phosphate [cytosol]. Dipeptide transport via ABC system (gly-asp), no gene assigned.
- ATP [cytosol] + H2O [cytosol] + gly-pro-L [extracellular space] -> ADP [cytosol] + gly-pro-L [cytosol] + H+ [cytosol] + Phosphate [cytosol]. Dipeptide transport via ABC system (gly-pro-L), no gene assigned.
- ATP [cytosol] + H2O [cytosol] + Cys-Gly [extracellular space] -> ADP [cytosol] + Cys-Gly [cytosol] + H+ [cytosol] + Phosphate [cytosol]. Dipeptide transport via ABC system (cgly), no gene assigned.
- ATP [cytosol] + Ala-Gln [extracellular space] + H2O [cytosol] -> ADP [cytosol] + Ala-Gln [cytosol] + H+ [cytosol] + Phosphate [cytosol]. Dipeptide transport via ABC system (ala-gln), no gene assigned.
- ATP [cytosol] + H2O [cytosol] + ala-L-glu-L [extracellular space] -> ADP [cytosol] + ala-L-glu-L [cytosol] + H+ [cytosol] + Phosphate [cytosol]. Dipeptide transport via ABC system (ala-glu), no gene assigned.
- ATP [cytosol] + H2O [cytosol] + L-alanylglycine [extracellular space] -> ADP [cytosol] + H+ [cytosol] + L-alanylglycine [cytosol] + Phosphate [cytosol]. Dipeptide transport via ABC system (ala-gly), no gene assigned.
- ATP [cytosol] + Ala-His [extracellular space] + H2O [cytosol] -> ADP [cytosol] + H+ [cytosol] + Ala-His [cytosol] + Phosphate [cytosol]. Dipeptide transport via ABC system (ala-his), no gene assigned.
- ATP [cytosol] + H2O [cytosol] + Ala-Leu [extracellular space] -> ADP [cytosol] + Ala-Leu [cytosol] + H+ [cytosol] + Phosphate [cytosol]. Dipeptide transport via ABC system (ala-leu), no gene assigned.
- ATP [cytosol] + H2O [cytosol] + ala-L-Thr-L [extracellular space] -> ADP [cytosol] + ala-L-Thr-L [cytosol] + H+ [cytosol] + Phosphate [cytosol]. Dipeptide transport via ABC system (ala-thr), no gene assigned.
- ATP [cytosol] + H2O [cytosol] + gly-asn-L [extracellular space] -> ADP [cytosol] + Phosphate [cytosol] + H+ [cytosol] + gly-asn-L [cytosol]. Dipeptide transport via ABC system (gly-asn), no gene assigned.
- ATP [cytosol] + Gly-Gln [extracellular space] + H2O [cytosol] -> ADP [cytosol] + Gly-Gln [cytosol] + H+ [cytosol] + Phosphate [cytosol]. Dipeptide transport via ABC system (gly-gln), no gene assigned.
- ATP [cytosol] + H2O [cytosol] + ethanesulfonate [extracellular space] -> ADP [cytosol] + H+ [cytosol] + ethanesulfonate [cytosol] + Phosphate [cytosol]. ethanesulfonate transport via ABC system, no gene assigned.
- ATP [cytosol] + Fe2+ [extracellular space] + H2O [cytosol] -> ADP [cytosol] + Fe2+ [cytosol] + H+ [cytosol] + Phosphate [cytosol]. iron (II) transport via ABC system, no gene assigned.
- Sodium [extracellular space] + Fumarate [extracellular space] <-> Sodium [cytosol] + Fumarate [cytosol]. fumarate transport in/out via sodium symport, no gene assigned.
- D-Galactarate [extracellular space] + H+ [extracellular space] -> H+ [cytosol] + D-Galactarate [cytosol]. galactarate transport in via proton symport, no gene assigned.
- D-Galactose [extracellular space] + H+ [extracellular space] -> H+ [cytosol] + D-Galactose [cytosol]. D-galactose transport in via proton symport, no gene assigned.
- Phosphoenolpyruvate [cytosol] + D-Glucose [extracellular space] -> Pyruvate [cytosol] + D-Glucose 6-phosphate [cytosol]. D-glucose transport via PEP:Pyr PTS, no gene assigned.
- sn-Glycerol 3-phosphate [extracellular space] + H+ [extracellular space] -> sn-Glycerol 3-phosphate [cytosol] + H+ [cytosol]. glycerol-3-phosphate transport in via proton symport, no gene assigned.
- Glycine betaine [extracellular space] + H+ [extracellular space] <-> Glycine betaine [cytosol] + H+ [cytosol]. betaine (glycine betaine) transport in/out via proton symport, no gene assigned.
- Glycerol [cytosol] <-> Glycerol [extracellular space]. glycerol transport in/out via diffusion reversible, no gene assigned.
- Glycine [extracellular space] + H+ [extracellular space] <-> Glycine [cytosol] + H+ [cytosol]. glycine transport in/out via proton symport, no gene assigned.
- ATP [cytosol] + H2O [cytosol] + Reduced glutathione [cytosol] -> ADP [cytosol] + Reduced glutathione [extracellular space] + H+ [cytosol] + Phosphate [cytosol]. Glutathione export via ABC system, no gene assigned.
- H2O [extracellular space] <-> H2O [cytosol]. H2O transport via diffusion, no gene assigned.
- ATP [cytosol] + H2O [cytosol] + hexanesulfonate [extracellular space] -> ADP [cytosol] + hexanesulfonate [cytosol] + H+ [cytosol] + Phosphate [cytosol]. hexanesulfonate transport via ABC system, no gene assigned.
- ATP [cytosol] + H2O [cytosol] + Isethionate [extracellular space] -> ADP [cytosol] + Phosphate [cytosol] + H+ [cytosol] + Isethionate [cytosol]. Isethionate transport via ABC system, no gene assigned.
- ATP [cytosol] + H2O [cytosol] + K+ [extracellular space] -> ADP [cytosol] + K+ [cytosol] + H+ [cytosol] + Phosphate [cytosol]. potassium transport via ABC system (EC 3.6.3.10, 3.6.3.12), no gene assigned.
- K+ [extracellular space] + H+ [extracellular space] <-> K+ [cytosol] + H+ [cytosol]. potassium transport in/out via proton symport, no gene assigned.
- ATP [cytosol] + L-Cysteate [extracellular space] + H2O [cytosol] -> ADP [cytosol] + L-Cysteate [cytosol] + H+ [cytosol] + Phosphate [cytosol]. cysteate transport via ABC system, no gene assigned.
- Sodium [extracellular space] + L-Malate [extracellular space] <-> L-Malate [cytosol] + Sodium [cytosol]. malate/sodium symporter, no gene assigned.
- ATP [cytosol] + D-Methionine [extracellular space] + H2O [cytosol] -> ADP [cytosol] + D-Methionine [cytosol] + H+ [cytosol] + Phosphate [cytosol]. D-methionine transport via ABC system, no gene assigned.
- ATP [cytosol] + L-Methionine [extracellular space] + H2O [cytosol] -> L-Methionine [cytosol] + ADP [cytosol] + H+ [cytosol] + Phosphate [cytosol]. L-methionine transport via ABC system, no gene assigned.
- ATP [cytosol] + H2O [cytosol] + MOPS [extracellular space] -> ADP [cytosol] + MOPS [cytosol] + H+ [cytosol] + Phosphate [cytosol]. MOPS transport via ABC system, no gene assigned.
- ATP [cytosol] + Methanesulfonate [extracellular space] + H2O [cytosol] -> ADP [cytosol] + Methanesulfonate [cytosol] + H+ [cytosol] + Phosphate [cytosol]. methanesulfonate transport via ABC system, no gene assigned.
- Ubiquinone-8 [cytosol] + NADH [cytosol] + 4 H+ [cytosol] -> NAD+ [cytosol] + Ubiquinol-8 [cytosol] + 3 H+ [extracellular space]. NADH dehydrogenase (ubiquinone-8 & 3 protons), no gene assigned.
- 3 H+ [extracellular space] + 2 Sodium [cytosol] -> 2 Sodium [extracellular space] + 3 H+ [cytosol]. sodium proton antiporter (H:NA is 1.5), no gene assigned.
- 2 H+ [extracellular space] + Sodium [cytosol] -> Sodium [extracellular space] + 2 H+ [cytosol]. sodium proton antiporter (H:NA is 2), no gene assigned.
- H+ [extracellular space] + Sodium [cytosol] <-> Sodium [extracellular space] + H+ [cytosol]. sodium transport in/out via proton antiport (one H+), no gene assigned.
- ATP [cytosol] + H2O [cytosol] + Ni2+ [extracellular space] -> ADP [cytosol] + H+ [cytosol] + Ni2+ [cytosol] + Phosphate [cytosol]. nickel transport via ABC system (EC 3.6.3.24), no gene assigned.
- Orotate [extracellular space] + Sodium [extracellular space] <-> Orotate [cytosol] + Sodium [cytosol]. orotate transport via sodium symport, no gene assigned.
- Phosphate [extracellular space] + H+ [extracellular space] <-> H+ [cytosol] + Phosphate [cytosol]. phosphate transport in/out via proton symporter, no gene assigned.
- L-Proline [extracellular space] + H+ [extracellular space] <-> H+ [cytosol] + L-Proline [cytosol]. L-proline transport in/out via proton symport, no gene assigned.
- ATP [cytosol] + H2O [cytosol] + Putrescine [extracellular space] -> ADP [cytosol] + H+ [cytosol] + Putrescine [cytosol] + Phosphate [cytosol]. putrescine transport via ABC system (EC 3.6.3.31), no gene assigned.
- ATP [cytosol] + Puromycin [cytosol] + H2O [cytosol] -> ADP [cytosol] + Puromycin [extracellular space] + H+ [cytosol] + Phosphate [cytosol]. Puromycin efflux  via ABC system, no gene assigned.
- ATP [cytosol] + H2O [cytosol] + D-Ribose [extracellular space] -> H+ [cytosol] + ADP [cytosol] + D-Ribose [cytosol] + Phosphate [cytosol]. D-ribose transport via ABC system (EC 3.6.3.17), no gene assigned.
- N-Ribosylnicotinamide [extracellular space] -> N-Ribosylnicotinamide [cytosol]. Nicotinamide riboside transport, no gene assigned.
- L-Serine [extracellular space] + H+ [extracellular space] <-> L-Serine [cytosol] + H+ [cytosol]. L-serine transport in/out via proton symport, no gene assigned.
- H+ [extracellular space] + Sulfate [extracellular space] -> H+ [cytosol] + Sulfate [cytosol]. sulfate transport in via proton symport, no gene assigned.
- Sodium [extracellular space] + Succinate [extracellular space] <-> Succinate [cytosol] + Sodium [cytosol]. succinate transporter in/out via sodium symport, no gene assigned.
- ATP [cytosol] + H2O [cytosol] + Sulfoacetate [extracellular space] -> ADP [cytosol] + H+ [cytosol] + Sulfoacetate [cytosol] + Phosphate [cytosol]. sulfoacetate transport via ABC system, no gene assigned.
- ATP [cytosol] + Taurine [extracellular space] + H2O [cytosol] -> ADP [cytosol] + Taurine [cytosol] + H+ [cytosol] + Phosphate [cytosol]. taurine transport via ABC system (EC 3.6.3.36), no gene assigned.
- Thymidine [extracellular space] + H+ [extracellular space] -> H+ [cytosol] + Thymidine [cytosol]. thymidine transport in via proton symport, no gene assigned.
- L-Threonine [extracellular space] + H+ [extracellular space] <-> L-Threonine [cytosol] + H+ [cytosol]. L-threonine transport in/out via proton symporter, no gene assigned.
- L-Valine [extracellular space] + H+ [extracellular space] <-> L-Valine [cytosol] + H+ [cytosol]. L-valine transport in/out via proton symport, no gene assigned.
- H+ [extracellular space] + D-Xylose [extracellular space] -> D-Xylose [cytosol] + H+ [cytosol]. D-xylose transport in via proton symport, no gene assigned.
- ATP [cytosol] + Zinc [extracellular space] + H2O [cytosol] -> ADP [cytosol] + Zinc [cytosol] + H+ [cytosol] + Phosphate [cytosol]. zinc transport in via ABC system, no gene assigned.
- ATP [cytosol] + L-Cysteine [extracellular space] + H2O [cytosol] -> ADP [cytosol] + L-Cysteine [cytosol] + H+ [cytosol] + Phosphate [cytosol]. L-cysteine transport via ABC system (EC 3.6.3.21), no gene assigned.
- ATP [cytosol] + L-Cysteine [cytosol] + H2O [cytosol] -> ADP [cytosol] + L-Cysteine [extracellular space] + H+ [cytosol] + Phosphate [cytosol]. L-cysteine export via ABC system, no gene assigned.

Subsystem: Transport